Path2Models BMID000000140656: Starch and sucrose metabolism
Organism: Clostridium difficile (strain 630)
24 reactions and 42 genes.
The model assigns no subsystems; reactions are grouped by the KEGG pathway of their KEGG reaction, so a group may be only a fragment of its pathway. Arrows are two-way because the pipeline did not curate directions.

- beta-D-fructofuranose 6-phosphate(2-) <-> alpha-D-glucose 6-phosphate(2-) in the intracellular. alpha-D-Glucose 6-phosphate ketol-isomerase (EC 5.3.1.9), encoded by CD630_32850 or MetaCyc_GJFE_3529_MONOMER.
- alpha-D-glucose 6-phosphate(2-) <-> alpha-D-glucose 1-phosphate(2-) in the intracellular. alpha-D-Glucose 1-phosphate 1,6-phosphomutase (EC 5.4.2.10, 5.4.2.2, 5.4.2.5, 5.4.2.6, 5.4.2.8), encoded by CD630_15770 or CD630_27800 or MetaCyc_GJFE_2533_MONOMER or MetaCyc_GJFE_1749_MONOMER.
- H(+) + diphosphate(3-) + UDP-D-glucose(2-) <-> H(+) + UTP (3-) + alpha-D-glucose 1-phosphate(2-) in the intracellular. UTP:alpha-D-glucose-1-phosphate uridylyltransferase (EC 2.7.7.9), encoded by CD630_27150 or CD630_34880 or MetaCyc_GJFE_2939_MONOMER or MetaCyc_GJFE_3747_MONOMER.
- H(+) + ATP + alpha-D-glucose 1-phosphate(2-) <-> diphosphate(3-) + ADP-D-glucose in the intracellular. ATP:alpha-D-glucose-1-phosphate adenylyltransferase (EC 2.7.7.27), encoded by CD630_08820 or CD630_08830 or MetaCyc_GJFE_1021_MONOMER.
- linear maltodextrin + ADP <-> ADP-D-glucose + linear maltodextrin in the intracellular. ADP-glucose:1,4-alpha-D-glucan 4-alpha-D-glucosyltransferase (EC 2.4.1.21), encoded by CD630_08840.
- linear maltodextrin <-> starch in the intracellular. 1,4-alpha-D-Glucan:1,4-alpha-D-glucan 6-alpha-D-(1,4-alpha-D-glucano)-transferase (EC 2.4.1.18), encoded by CD630_25260.
- linear maltodextrin + alpha-D-glucose 1-phosphate(2-) <-> starch + phosphate in the intracellular. 1,4-alpha-D-Glucan:orthophosphate alpha-D-glucosyltransferase (EC 2.4.1.1), encoded by CD630_08850.
- H(+) + alpha-D-glucose 6-phosphate(2-) + ADP <-> ATP + alpha-D-glucose in the intracellular. ATP:alpha-D-glucose 6-phosphotransferase (EC 2.7.1.1, 2.7.1.2), encoded by CD630_24590.
- sucrose + H2O <-> beta-D-fructofuranose + alpha-D-glucose in the intracellular. sucrose alpha-glucohydrolase (EC 3.2.1.20, 3.2.1.21, 3.2.1.22, 3.2.1.26, 3.2.1.48), encoded by CD630_18050 or MetaCyc_GJFE_1994_MONOMER.
- H2O + alpha-D-glucose 6-phosphate(2-) <-> phosphate + alpha-D-glucose in the intracellular. alpha-D-Glucose 6-phosphate phosphohydrolase (EC 3.1.3.9), encoded by CD630_24590.
- H2O + isomaltose <-> D-glucopyranose + alpha-D-glucose in the intracellular. Isomaltose 6-alpha-D-glucanohydrolase (EC 3.2.1.10, 3.2.1.21), encoded by MetaCyc_GJFE_592_MONOMER.
- H2O + alpha,alpha-trehalose 6-phosphate(2-) <-> D-glucopyranose + beta-D-glucose 6-phosphate(2-) in the intracellular. alpha,alpha-Trehalose-6-phosphate phosphoglucohydrolase (EC 3.2.1.122, 3.2.1.93), encoded by CD630_08640 or CD630_13380 or CD630_30910.
- beta-D-glucose 1-phosphate(2-) <-> beta-D-glucose 6-phosphate(2-) in the intracellular. beta-D-Glucose 1-phosphate 1,6-phosphomutase (EC 5.4.2.6), encoded by CD630_21890 or CD630_31280 or MetaCyc_GJFE_2398_MONOMER or MetaCyc_GJFE_3364_MONOMER.
- H2O + maltose 6'-phosphate(2-) <-> D-glucopyranose + beta-D-glucose 6-phosphate(2-) in the intracellular. Maltose-6'-phosphate 6-phosphoglucohydrolase (EC 3.2.1.122), encoded by CD630_08640 or CD630_13380.
- maltose + phosphate <-> D-glucopyranose + beta-D-glucose 1-phosphate(2-) in the intracellular. Maltose:phosphate 1-beta-D-glucosyltransferase (EC 2.4.1.8), encoded by CD630_21880.
- H(+) + ADP + beta-D-fructofuranose 6-phosphate(2-) <-> beta-D-fructofuranose + ATP in the intracellular. ATP:D-fructose 6-phosphotransferase (EC 2.7.1.1, 2.7.1.4), encoded by CD630_18060 or MetaCyc_GJFE_2677_MONOMER.
- H2O + Sucrose 6-phosphate <-> beta-D-fructofuranose + alpha-D-glucose 6-phosphate(2-) in the intracellular. Sucrose 6-phosphate fructohydrolase (EC 3.2.1.26, 3.2.1.-), encoded by CD630_18050.
- 2 H(+) + Sucrose 6-phosphate + Protein histidine <-> sucrose + Protein N(pi)-phospho-L-histidine in the intracellular. protein-Npi-phospho-L-histidine:sugar phosphotransferase (EC 2.7.1.69), encoded by CD630_04690.
- 2 H(+) + alpha,alpha-trehalose 6-phosphate(2-) + Protein histidine <-> alpha,alpha-trehalose + Protein N(pi)-phospho-L-histidine in the intracellular. R02780 (EC 2.7.1.69), encoded by CD630_25120 or CD630_30270 or CD630_31030.
- 2 H(+) + maltose 6'-phosphate(2-) + Protein histidine <-> maltose + Protein N(pi)-phospho-L-histidine in the intracellular. Protein-N(pai)-phosphohistidine:sugar N(pai)-phosphotransferase (EC 2.7.1.69), encoded by CD630_13360 or CD630_25100 or CD630_25120 or CD630_30270 or CD630_30300 or CD630_31030.
- H2O + UDP-D-glucose(2-) + 2 NAD(+) <-> 3 H(+) + 2 NADH(2-) + UDP-alpha-D-glucuronate(3-) in the intracellular. UDP-glucose:NAD+ 6-oxidoreductase (EC 1.1.1.22), encoded by CD630_27710 or MetaCyc_GJFE_3001_MONOMER.
- H2O + 1,4-beta-D-Xylan <-> D-xylose + 1,4-beta-D-Xylan in the intracellular. D-xylose xylohydrolase (EC 3.2.1.37), encoded by CD630_00330.
- H2O + Cellulose <-> cellobiose + Cellulose in the intracellular. 1,4-(1,3;1,4)-beta-D-Glucan 4-glucanohydrolase (EC 3.2.1.4, 3.2.1.91), encoded by CD630_25460.
- UDP + Cellulose <-> UDP-D-glucose(2-) + Cellulose in the intracellular. UDP-glucose:glycogen 4-alpha-D-glucosyltransferase (EC 2.4.1.12), encoded by CD630_25450.